One subsystem of GCA_000018045.1 (dienerlab/2026_strain_course), a genome-scale metabolic model of an organism or community that the file does not name: 58 reactions and 9 genes.

reaction | equation | compartment | EC | gene rule | PMID
D-Glucose-1-phosphate phosphohydrolase | H2O + Glucose-1-phosphate -> Phosphate + D-Glucose | cytosol | 3.1.3.10 | CP000822_1_1699 or CP000822_1_2599 | -
ATP:D-glucose 6-phosphotransferase | D-Glucose + ATP -> H+ + ADP + D-glucose-6-phosphate | cytosol | 2.7.1.1, 2.7.1.2 | CP000822_1_339 | -
alpha-D-Glucose 1-phosphate 1,6-phosphomutase | Glucose-1-phosphate <-> D-glucose-6-phosphate | cytosol | 5.4.2.2 | CP000822_1_2044 or CP000822_1_615 | -
ITP:D-glucose 6-phosphotransferase | D-Glucose + ITP -> H+ + D-glucose-6-phosphate + IDP | cytosol | 2.7.1.1, 2.7.1.2 | CP000822_1_339 | -
dATP:D-glucose 6-phosphotransferase | D-Glucose + dATP -> H+ + D-glucose-6-phosphate + dADP | cytosol | 2.7.1.1, 2.7.1.2 | CP000822_1_339 | -
D-glucose:ubiquinone oxidoreductase | D-Glucose + Q -> Gluconolactone + QH2 | cytosol | 1.1.5.2 | CP000822_1_2699 or CP000822_1_362 | -
D-Glucono-1,5-lactone lactonohydrolase | H2O + Gluconolactone -> H+ + GLCN | cytosol | 3.1.1.17 | - | -
gluconolactonase | H2O [cytosol] + Gluconolactone [cytosol] -> GLCN [cytosol] + H+ [extracellular space] | several | 3.1.1.17 | - | -
ATP:D-fructose 6-phosphotransferase | ATP + D-Fructose -> H+ + ADP + D-fructose-6-phosphate | cytosol | 2.7.1.1, 2.7.1.2 | CP000822_1_2455 or CP000822_1_339 | -
ITP:D-fructose 6-phosphotransferase | D-Fructose + ITP -> H+ + IDP + D-fructose-6-phosphate | cytosol | 2.7.1.1, 2.7.1.2 | CP000822_1_339 | -
D-Ribose 1,5-phosphomutase | Ribose 1-phosphate <-> ribose-5-phosphate | cytosol | 5.4.2.2 | CP000822_1_2044 or CP000822_1_2838 or CP000822_1_615 | -
dATP:D-fructose 6-phosphotransferase | D-Fructose + dATP -> H+ + D-fructose-6-phosphate + dADP | cytosol | 2.7.1.1, 2.7.1.2 | CP000822_1_339 | -
ATP:D-mannose 6-phosphotransferase | ATP + D-Mannose -> H+ + ADP + D-mannose-6-phosphate | cytosol | 2.7.1.1, 2.7.1.2 | CP000822_1_339 | -
ITP:D-mannose 6-phosphotransferase | ITP + D-Mannose -> H+ + IDP + D-mannose-6-phosphate | cytosol | 2.7.1.1, 2.7.1.2 | CP000822_1_339 | -
dATP:D-mannose 6-phosphotransferase | dATP + D-Mannose -> H+ + D-mannose-6-phosphate + dADP | cytosol | 2.7.1.1, 2.7.1.2 | CP000822_1_339 | -
ATP:D-glucosamine 6-phosphotransferase | ATP + GLUM -> H+ + ADP + D-Glucosamine phosphate | cytosol | 2.7.1.1, 2.7.1.2 | CP000822_1_339 | -
ITP:D-glucosamine 6-phosphotransferase | ITP + GLUM -> H+ + IDP + D-Glucosamine phosphate | cytosol | 2.7.1.1, 2.7.1.2 | CP000822_1_339 | -
dATP:D-glucosamine 6-phosphotransferase | dATP + GLUM -> H+ + D-Glucosamine phosphate + dADP | cytosol | 2.7.1.1, 2.7.1.2 | CP000822_1_339 | -
L-Arabinono-1,5-lactone lactonohydrolase | H2O + L-Arabinono-1,5-lactone -> H+ + L-Arabinonate | cytosol | 3.1.1.17 | - | -
ATP:D-hexose 6-phosphotransferase | ATP + D-Hexose -> ADP + D-Hexose 6-phosphate | cytosol | 2.7.1.1, 2.7.1.2 | CP000822_1_339 | -
ITP:D-hexose 6-phosphotransferase | ITP + D-Hexose -> IDP + D-Hexose 6-phosphate | cytosol | 2.7.1.1, 2.7.1.2 | CP000822_1_339 | -
dATP:D-hexose 6-phosphotransferase | dATP + D-Hexose -> dADP + D-Hexose 6-phosphate | cytosol | 2.7.1.1, 2.7.1.2 | CP000822_1_339 | -
ATP:D-hexose 6-phosphotransferase | ATP + Sorbitol -> H+ + ADP + Sorbitol 6-phosphate | cytosol | 2.7.1.1, 2.7.1.2 | CP000822_1_339 | -
ITP:D-hexose 6-phosphotransferase | ITP + Sorbitol -> H+ + IDP + Sorbitol 6-phosphate | cytosol | 2.7.1.1, 2.7.1.2 | CP000822_1_339 | -
dATP:D-hexose 6-phosphotransferase | dATP + Sorbitol -> H+ + dADP + Sorbitol 6-phosphate | cytosol | 2.7.1.1, 2.7.1.2 | CP000822_1_339 | -
L-Gulono-1,4-lactone lactonohydrolase | H2O + L-Gulonolactone <-> H+ + Gulonate | cytosol | 3.1.1.17 | - | -
alpha-D-Hexose 1-phosphate 1,6-phosphomutase | alpha-D-Hexose 1-phosphate <-> alpha-D-Hexose 6-phosphate | cytosol | 5.4.2.2 | CP000822_1_2044 or CP000822_1_615 | -
epsilon-Caprolactone lactonohydrolase | H2O + 2-Oxepanone -> H+ + 6-Hydroxyhexanoate | cytosol | 3.1.1.17 | - | -
L-Dehydroascorbate lactonohydrolase | H2O + Dehydroascorbate -> 2,3-Dioxo-L-gulonate | cytosol | 3.1.1.17 | - | -
N-acetyl-D-galactosamine 1-phosphatase (periplasm) | H2O + N-Acetyl-D-galactosamine 1-phosphate -> Phosphate + H+ + N-Acetyl-D-chondrosamine | cytosol | 3.1.3.10 | CP000822_1_1699 or CP000822_1_2599 | -
N-acetyl-D-glucosamine 1-phosphatase (periplasm) | H2O + N-Acetyl-D-glucosamine1-phosphate -> Phosphate + N-Acetyl-D-glucosamine | cytosol | 3.1.3.10 | CP000822_1_1699 or CP000822_1_2599 | -
D-galactose 1-phosphatase | H2O + D-Galactose 1-phosphate -> Phosphate + Galactose | cytosol | 3.1.3.10 | CP000822_1_1699 or CP000822_1_2599 | -
alpha-D-glucose 1,6-phosphomutase | Glucose-1-phosphate <-> beta-D-Glucose 6-phosphate | cytosol | 5.4.2.2 | CP000822_1_2044 or CP000822_1_615 | -
D-Glucose-1-phosphate phosphohydrolase | H2O + Glucose-1-phosphate -> Phosphate + beta-D-Glucose | cytosol | 3.1.3.10 | CP000822_1_1699 or CP000822_1_2599 | -
ATP:beta-D-glucose 6-phosphotransferase | beta-D-Glucose + ATP -> H+ + ADP + beta-D-Glucose 6-phosphate | cytosol | 2.7.1.1, 2.7.1.2 | CP000822_1_339 | -
ITP:D-glucose 6-phosphotransferase | beta-D-Glucose + ITP -> H+ + IDP + beta-D-Glucose 6-phosphate | cytosol | 2.7.1.1, 2.7.1.2 | CP000822_1_339 | -
dATP:D-glucose 6-phosphotransferase | beta-D-Glucose + dATP -> H+ + dADP + beta-D-Glucose 6-phosphate | cytosol | 2.7.1.1, 2.7.1.2 | CP000822_1_339 | -
D-glucose:ubiquinone oxidoreductase | beta-D-Glucose + Q -> Gluconolactone + QH2 | cytosol | 1.1.5.2 | CP000822_1_2699 or CP000822_1_362 | -
ATP:D-fructose 6-phosphotransferase | ATP + D-Fructose -> H+ + ADP + 6-O-phosphonato-beta-D-fructofuranose | cytosol | 2.7.1.1, 2.7.1.2 | CP000822_1_2455 or CP000822_1_339 | -
ITP:D-fructose 6-phosphotransferase | D-Fructose + ITP -> H+ + IDP + 6-O-phosphonato-beta-D-fructofuranose | cytosol | 2.7.1.1, 2.7.1.2 | CP000822_1_339 | -
alpha-D-glucose-1-phosphate phosphohydrolase | H2O + Glucose-1-phosphate -> Phosphate + ALPHA-D-GLUCOSE | cytosol | 3.1.3.10 | CP000822_1_1699 or CP000822_1_2599 | -
ITP:D-glucose 6-phosphotransferase | ITP + ALPHA-D-GLUCOSE -> H+ + IDP + 6-O-phosphonato-alpha-D-glucopyranose | cytosol | 2.7.1.1, 2.7.1.2 | CP000822_1_339 | -
dATP:D-glucose 6-phosphotransferase | dATP + ALPHA-D-GLUCOSE -> H+ + dADP + 6-O-phosphonato-alpha-D-glucopyranose | cytosol | 2.7.1.1, 2.7.1.2 | CP000822_1_339 | -
ATP:alpha-D-glucose 6-phosphotransferase | ATP + ALPHA-D-GLUCOSE -> H+ + ADP + 6-O-phosphonato-alpha-D-glucopyranose | cytosol | 2.7.1.1, 2.7.1.2 | CP000822_1_339 | -
D-glucose:ubiquinone oxidoreductase | Q + ALPHA-D-GLUCOSE -> Gluconolactone + QH2 | cytosol | 1.1.5.2 | CP000822_1_2699 or CP000822_1_362 | -
D-Ribose 1,5-phosphomutase | Ribose 1-phosphate <-> alpha-D-Ribose 5-phosphate | cytosol | 5.4.2.2 | CP000822_1_2044 or CP000822_1_2838 or CP000822_1_615 | -
dATP:D-fructose 6-phosphotransferase | D-Fructose + dATP -> H+ + dADP + 6-O-phosphonato-beta-D-fructofuranose | cytosol | 2.7.1.1, 2.7.1.2 | CP000822_1_339 | -
ATP:D-mannose 6-phosphotransferase | ATP + ALPHA-D-MANNOSE -> H+ + ADP + D-mannose-6-phosphate | cytosol | 2.7.1.1, 2.7.1.2 | CP000822_1_339 | -
ATP:D-mannose 6-phosphotransferase | ATP + beta-D-Mannose -> H+ + ADP + D-mannose-6-phosphate | cytosol | 2.7.1.1, 2.7.1.2 | CP000822_1_339 | -
ITP:D-mannose 6-phosphotransferase | ITP + ALPHA-D-MANNOSE -> H+ + IDP + D-mannose-6-phosphate | cytosol | 2.7.1.1, 2.7.1.2 | CP000822_1_339 | -
ITP:D-mannose 6-phosphotransferase | ITP + beta-D-Mannose -> H+ + IDP + D-mannose-6-phosphate | cytosol | 2.7.1.1, 2.7.1.2 | CP000822_1_339 | -
dATP:D-mannose 6-phosphotransferase | dATP + ALPHA-D-MANNOSE -> H+ + D-mannose-6-phosphate + dADP | cytosol | 2.7.1.1, 2.7.1.2 | CP000822_1_339 | -
dATP:D-mannose 6-phosphotransferase | dATP + beta-D-Mannose -> H+ + D-mannose-6-phosphate + dADP | cytosol | 2.7.1.1, 2.7.1.2 | CP000822_1_339 | -
ATP:D-glucosamine 6-phosphotransferase | ATP + beta-D-Glucosamine -> H+ + ADP + D-Glucosamine phosphate | cytosol | 2.7.1.1, 2.7.1.2 | CP000822_1_339 | -
ITP:D-glucosamine 6-phosphotransferase | ITP + beta-D-Glucosamine -> H+ + IDP + D-Glucosamine phosphate | cytosol | 2.7.1.1, 2.7.1.2 | CP000822_1_339 | -
dATP:D-glucosamine 6-phosphotransferase | dATP + beta-D-Glucosamine -> H+ + D-Glucosamine phosphate + dADP | cytosol | 2.7.1.1, 2.7.1.2 | CP000822_1_339 | -
ATP:D-fructose 6-phosphotransferase | ATP + FRUCTOSE -> H+ + ADP + 6-O-phosphonato-beta-D-fructofuranose | cytosol | 2.7.1.1, 2.7.1.2 | CP000822_1_2455 or CP000822_1_339 | -
alpha-D-glucose-1-phosphate phosphohydrolase | H2O + Glucose-1-phosphate -> Phosphate + (2R,3S,4R,5R)-2,3,4,5,6-pentahydroxyhexanal | cytosol | 3.1.3.10 | CP000822_1_1699 or CP000822_1_2599 | -

Genes: CP000822_1_339, CP000822_1_1699, CP000822_1_2599, CP000822_1_2455, CP000822_1_2044, CP000822_1_615, CP000822_1_2838, CP000822_1_2699, CP000822_1_362

Subsystem: glucose and glucose-1-phosphate degradation